One subsystem of Path2Models BMID000000140788, a genome-scale metabolic model of Kytococcus sedentarius (strain ATCC 14392 / DSM 20547 / CCM 314 / 541): 10 reactions and 11 genes.
The model assigns no subsystems; reactions are grouped by the KEGG pathway of their KEGG reaction, so a group may be only a fragment of its pathway. Arrows are two-way because the pipeline did not curate directions.

reaction | equation | compartment | EC | gene rule | PMID
R07896 | FADH2 + OPC4-trans-2-enoyl-CoA ⇌ OPC4-CoA + FAD | intracellular | 1.3.3.6 | Ksed_21270 | -
R07892 | FADH2 + OPC6-trans-2-enoyl-CoA ⇌ OPC6-CoA + FAD | intracellular | 1.3.3.6 | Ksed_21270 | -
R07888 | FADH2 + OPC8-trans-2-enoyl-CoA ⇌ OPC8-CoA + FAD | intracellular | 1.3.3.6 | Ksed_21270 | -
R07897 | H2O + OPC4-trans-2-enoyl-CoA ⇌ OPC4-3-hydroxyacyl-CoA | intracellular | 4.2.1.17, 4.2.1.74 | MetaCyc_GI4L_152_MONOMER or MetaCyc_GI4L_833_MONOMER or MetaCyc_GI4L_955_MONOMER or MetaCyc_GI4L_1903_MONOMER or MetaCyc_GI4L_1935_MONOMER | -
R07898 | H(+) + NADH(2-) + OPC4-3-ketoacyl-CoA ⇌ OPC4-3-hydroxyacyl-CoA + NAD(+) | intracellular | 1.1.1.211, 1.1.1.35 | MetaCyc_GI4L_190_MONOMER or MetaCyc_GI4L_1805_MONOMER or MetaCyc_GI4L_2610_MONOMER | -
R07890 | H(+) + NADH(2-) + OPC8-3-ketoacyl-CoA ⇌ OPC8-3-hydroxyacyl-CoA + NAD(+) | intracellular | 1.1.1.211, 1.1.1.35 | MetaCyc_GI4L_190_MONOMER or MetaCyc_GI4L_1805_MONOMER or MetaCyc_GI4L_2610_MONOMER | -
R07889 | H2O + OPC8-trans-2-enoyl-CoA ⇌ OPC8-3-hydroxyacyl-CoA | intracellular | 4.2.1.17, 4.2.1.74 | MetaCyc_GI4L_152_MONOMER or MetaCyc_GI4L_833_MONOMER or MetaCyc_GI4L_955_MONOMER or MetaCyc_GI4L_1903_MONOMER or MetaCyc_GI4L_1935_MONOMER | -
R07894 | H(+) + NADH(2-) + OPC6-3-ketoacyl-CoA ⇌ OPC6-3-hydroxyacyl-CoA + NAD(+) | intracellular | 1.1.1.211, 1.1.1.35 | MetaCyc_GI4L_190_MONOMER or MetaCyc_GI4L_1805_MONOMER or MetaCyc_GI4L_2610_MONOMER | -
R07893 | H2O + OPC6-trans-2-enoyl-CoA ⇌ OPC6-3-hydroxyacyl-CoA | intracellular | 4.2.1.17, 4.2.1.74 | MetaCyc_GI4L_152_MONOMER or MetaCyc_GI4L_833_MONOMER or MetaCyc_GI4L_955_MONOMER or MetaCyc_GI4L_1903_MONOMER or MetaCyc_GI4L_1935_MONOMER | -
R07902 | H2O + jasmonoyl-CoA ⇌ H(+) + CoA + (+)-7-iso-jasmonate | intracellular | 3.1.2.20, 3.2.1.- | MetaCyc_GI4L_890_MONOMER or MetaCyc_GI4L_1498_MONOMER | -

Genes: Ksed_21270, MetaCyc_GI4L_152_MONOMER, MetaCyc_GI4L_833_MONOMER, MetaCyc_GI4L_955_MONOMER, MetaCyc_GI4L_1903_MONOMER, MetaCyc_GI4L_1935_MONOMER, MetaCyc_GI4L_190_MONOMER, MetaCyc_GI4L_1805_MONOMER, MetaCyc_GI4L_2610_MONOMER, MetaCyc_GI4L_890_MONOMER, MetaCyc_GI4L_1498_MONOMER

Subsystem: alpha-Linolenic acid metabolism